Pathway: Metabolic pathways - Streptomyces sp. Sge12 (part 1 of 2)
KEGG pathway stsg01100
Organism: Streptomyces sp. Sge12 (Prokaryotes > Bacteria > Actinomycetota > Streptomyces)
Genes are placed on KEGG's reference pathway by orthology. The organism may not use every step.
Only part of this genome's gene assignments is listed here.
Class: Pathway map

## Pyrimidine ribonucleotide biosynthesis, UMP => UDP/UTP,CDP/CTP (module M00052, partly present)
(1) UMP <=> UDP. Reaction R00158.
(2) UDP <=> UTP. ATP + UDP <=> ADP + UTP (R00156, EC 2.7.4.6). Catalysed by nucleoside-diphosphate kinase: B6R96_23380.
(3) UTP <=> CTP. ATP + UTP + Ammonia <=> ADP + Orthophosphate + CTP (R00571, EC 6.3.4.2). Catalysed by CTP synthase: B6R96_27230. Alternatively: ATP + UTP + L-Glutamine + H2O <=> ADP + Orthophosphate + CTP + L-Glutamate (R00573, EC 6.3.4.2). Catalysed by CTP synthase: B6R96_27230.
(4) CTP <=> CDP. ATP + CDP <=> ADP + CTP (R00570, EC 2.7.4.6). Catalysed by nucleoside-diphosphate kinase: B6R96_23380.

## Deoxyribonucleotide biosynthesis, ADP/GDP/CDP/UDP => dATP/dGTP/dCTP/dUTP (module M00053, partly present)
(1) ADP <=> dADP. Reaction R02017.
(2) dADP <=> dATP. ATP + dADP <=> ADP + dATP (R01137, EC 2.7.4.6). Catalysed by nucleoside-diphosphate kinase: B6R96_23380.
(3) New starting compound: GDP <=> dGDP. Reaction R02019.
(4) dGDP <=> dGTP. ATP + dGDP <=> ADP + dGTP (R01857, EC 2.7.4.6). Catalysed by nucleoside-diphosphate kinase: B6R96_23380.
(5) New starting compound: CDP <=> dCDP. Reaction R02024.
(6) dCDP <=> dCTP. ATP + dCDP <=> ADP + dCTP (R02326, EC 2.7.4.6). Catalysed by nucleoside-diphosphate kinase: B6R96_23380.
(7) New starting compound: UDP <=> dUDP. Reaction R02018.
(8) dUDP <=> dUTP. ATP + dUDP <=> ADP + dUTP (R02331, EC 2.7.4.6). Catalysed by nucleoside-diphosphate kinase: B6R96_23380.

## GABA (gamma-Aminobutyrate) shunt (module M00027, partly present)
(1) L-Glutamate <=> 4-Aminobutanoate. Reaction R00261.
(2) 4-Aminobutanoate <=> Succinate semialdehyde. 4-Aminobutanoate + 2-Oxoglutarate <=> Succinate semialdehyde + L-Glutamate (R01648, EC 2.6.1.19). Catalysed by 4-aminobutyrate aminotransferase / (S)-3-amino-2-methylpropionate transaminase / 5-aminovalerate transaminase: B6R96_10160.
(3) Succinate semialdehyde <=> Succinate. Succinate semialdehyde + NAD+ + H2O <=> Succinate + NADH + H+ (R00713, EC 1.2.1.16). Catalysed by succinate-semialdehyde dehydrogenase / glutarate-semialdehyde dehydrogenase: B6R96_13895, gabD2 (B6R96_14545). Alternatively: Succinate semialdehyde + NADP+ + H2O <=> Succinate + NADPH + H+ (R00714, EC 1.2.1.16, 1.2.1.79). Catalysed by succinate-semialdehyde dehydrogenase / glutarate-semialdehyde dehydrogenase: B6R96_13895, gabD2.

## C10-C20 isoprenoid biosynthesis, bacteria (module M00364, partly present)
(1) Dimethylallyl diphosphate + Isopentenyl diphosphate <=> Geranyl diphosphate. Dimethylallyl diphosphate + Isopentenyl diphosphate <=> Diphosphate + Geranyl diphosphate (R01658, EC 2.5.1.1). Catalysed by geranylgeranyl diphosphate synthase, type I: B6R96_06470, B6R96_12295.
(2) Geranyl diphosphate + Isopentenyl diphosphate <=> trans,trans-Farnesyl diphosphate. Geranyl diphosphate + Isopentenyl diphosphate <=> Diphosphate + trans,trans-Farnesyl diphosphate (R02003, EC 2.5.1.10). Catalysed by geranylgeranyl diphosphate synthase, type I: B6R96_06470, B6R96_12295.
(3) trans,trans-Farnesyl diphosphate + Isopentenyl diphosphate <=> Geranylgeranyl diphosphate. trans,trans-Farnesyl diphosphate + Isopentenyl diphosphate <=> Diphosphate + Geranylgeranyl diphosphate (R02061, EC 2.5.1.29). Catalysed by geranylgeranyl diphosphate synthase, type I: B6R96_06470, B6R96_12295.

## Further reactions
Hexanoyl-CoA <=> trans-Hex-2-enoyl-CoA. Hexanoyl-CoA + FAD <=> trans-Hex-2-enoyl-CoA + FADH2 (R04751, EC 1.3.8.1). Catalysed by butyryl-CoA dehydrogenase: B6R96_07760.
Butanoyl-CoA <=> Crotonoyl-CoA. Butanoyl-CoA + FAD <=> FADH2 + Crotonoyl-CoA (R01175, EC 1.3.8.1). Catalysed by butyryl-CoA dehydrogenase: B6R96_07760.
Crotonoyl-CoA <=> (S)-3-Hydroxybutanoyl-CoA. (S)-3-Hydroxybutanoyl-CoA <=> Crotonoyl-CoA + H2O (R03026, EC 4.2.1.150). Catalysed by short-chain-enoyl-CoA hydratase: B6R96_02650.
(25R)-3alpha,7alpha,12alpha-Trihydroxy-5beta-cholestan-26-oyl-CoA <=> (25S)-3alpha,7alpha,12alpha-Trihydroxy-5beta-cholestan-26-oyl-CoA (R08734, EC 5.1.99.4). Catalysed by alpha-methylacyl-CoA racemase: B6R96_06645.
(25R)-3alpha,7alpha-Dihydroxy-5beta-cholestanoyl-CoA <=> (25S)-3alpha,7alpha-Dihydroxy-5beta-cholestanoyl-CoA (R08739, EC 5.1.99.4). Catalysed by alpha-methylacyl-CoA racemase: B6R96_06645.
Propanoyl-CoA <=> (S)-Methylmalonyl-CoA. ATP + Propanoyl-CoA + HCO3- <=> ADP + Orthophosphate + (S)-Methylmalonyl-CoA (R01859, EC 6.4.1.3). Catalysed by acyl-CoA carboxylase epsilon subunit: B6R96_13800.
Fumarate <=> (S)-Malate. (S)-Malate <=> Fumarate + H2O (R01082, EC 4.2.1.2). Catalysed by fumarate hydratase, class I: B6R96_13235; fumarate hydratase, class II: aspA (B6R96_13270).
Oxaloacetate + Acetyl-CoA <=> Citrate. Citrate + CoA <=> Acetyl-CoA + H2O + Oxaloacetate (R00351, EC 2.3.3.1). Catalysed by citrate synthase: B6R96_09465, B6R96_09470.
2-Oxoglutarate <=> L-Glutamate. L-Glutamate + NADP+ + H2O <=> 2-Oxoglutarate + Ammonia + NADPH + H+ (R00248, EC 1.4.1.13). Catalysed by glutamate synthase (NADPH) small chain: gltD (B6R96_00945), gltD (B6R96_25985).
3-Phospho-D-glyceroyl phosphate <=> D-Glyceraldehyde 3-phosphate. D-Glyceraldehyde 3-phosphate + Orthophosphate + NAD+ <=> 3-Phospho-D-glyceroyl phosphate + NADH + H+ (R01061, EC 1.2.1.12). Catalysed by glyceraldehyde 3-phosphate dehydrogenase (phosphorylating): B6R96_35305.
D-Ribose 5-phosphate <=> D-Ribulose 5-phosphate (R01056, EC 5.3.1.6). Catalysed by ribose 5-phosphate isomerase B: B6R96_23275.
7,8-Dihydroneopterin 3'-triphosphate <=> 7,8-Dihydroneopterin. 7,8-Dihydroneopterin 3'-triphosphate + 3 H2O <=> 7,8-Dihydroneopterin + 3 Orthophosphate (R04620, EC 3.1.3.1). Catalysed by alkaline phosphatase D: B6R96_29850.
Cobalt-precorrin 8 <=> Cobyrinate (R05814, EC 5.4.99.60). Catalysed by precorrin-8X/cobalt-precorrin-8 methylmutase: cobH (B6R96_08080).
Pyruvate <=> (S)-2-Acetolactate. (S)-2-Acetolactate + CO2 <=> 2 Pyruvate (R00226, EC 2.2.1.6). Catalysed by acetolactate synthase I/II/III large subunit: B6R96_10995.
2-Oxobutanoate <=> (S)-2-Aceto-2-hydroxybutanoate. Pyruvate + 2-Oxobutanoate <=> (S)-2-Aceto-2-hydroxybutanoate + CO2 (R08648, EC 2.2.1.6). Catalysed by acetolactate synthase I/II/III large subunit: B6R96_10995.
alpha-D-Glucose <=> alpha-D-Glucose 6-phosphate. ATP + alpha-D-Glucose <=> ADP + alpha-D-Glucose 6-phosphate (R01786, EC 2.7.1.2). Catalysed by glucokinase: B6R96_25385.
D-Fructose 6-phosphate <=> D-Fructose 1,6-bisphosphate. ATP + D-Fructose 6-phosphate <=> ADP + D-Fructose 1,6-bisphosphate (R00756, EC 2.7.1.11). Catalysed by ATP-dependent phosphofructokinase / diphosphate-dependent phosphofructokinase: B6R96_11445.
5-Aminopentanoate <=> 5-Oxopentanoate. 5-Aminopentanoate + 2-Oxoglutarate <=> 5-Oxopentanoate + L-Glutamate (R02274, EC 2.6.1.48). Catalysed by 4-aminobutyrate aminotransferase / (S)-3-amino-2-methylpropionate transaminase / 5-aminovalerate transaminase: B6R96_10160.
5-Oxopentanoate <=> Glutarate. 5-Oxopentanoate + NAD+ + H2O <=> Glutarate + NADH + H+ (R02401, EC 1.2.1.20). Catalysed by succinate-semialdehyde dehydrogenase / glutarate-semialdehyde dehydrogenase: B6R96_13895, gabD2.
Precorrin 8X <=> Hydrogenobyrinate (R05177, EC 5.4.99.61). Catalysed by precorrin-8X/cobalt-precorrin-8 methylmutase: cobH.
4-Hydroxybenzoate + all-trans-Polyprenyl diphosphate <=> 4-Hydroxy-3-polyprenylbenzoate. all-trans-Polyprenyl diphosphate + 4-Hydroxybenzoate <=> 4-Hydroxy-3-polyprenylbenzoate + Diphosphate (R05000, EC 2.5.1.39). Catalysed by 4-hydroxybenzoate polyprenyltransferase: ubiA (B6R96_15645).
meso-2,6-Diaminoheptanedioate <=> L-Lysine. meso-2,6-Diaminoheptanedioate <=> L-Lysine + CO2 (R00451, EC 4.1.1.20). Catalysed by diaminopimelate decarboxylase: B6R96_21545.
N-Succinyl-2-L-amino-6-oxoheptanedioate <=> N-Succinyl-LL-2,6-diaminoheptanedioate. N-Succinyl-LL-2,6-diaminoheptanedioate + 2-Oxoglutarate <=> N-Succinyl-2-L-amino-6-oxoheptanedioate + L-Glutamate (R04475, EC 2.6.1.17). Catalysed by acetylornithine/N-succinyldiaminopimelate aminotransferase: B6R96_28350.
Dimethylbenzimidazole <=> N1-(5-Phospho-alpha-D-ribosyl)-5,6-dimethylbenzimidazole. Nicotinate D-ribonucleotide + Dimethylbenzimidazole <=> Nicotinate + N1-(5-Phospho-alpha-D-ribosyl)-5,6-dimethylbenzimidazole + H+ (R04148, EC 2.4.2.21). Catalysed by nicotinate-nucleotide--dimethylbenzimidazole phosphoribosyltransferase: B6R96_28455.
trans-Cinnamate <=> cis-3-(3-Carboxyethenyl)-3,5-cyclohexadiene-1,2-diol. trans-Cinnamate + Oxygen + NADH + H+ <=> cis-3-(3-Carboxyethenyl)-3,5-cyclohexadiene-1,2-diol + NAD+ (R06783, EC 1.14.12.19). Catalysed by 3-phenylpropionate/trans-cinnamate dioxygenase ferredoxin reductase component: B6R96_23885; 3-phenylpropionate/trans-cinnamate dioxygenase ferredoxin component: B6R96_26640.
p-Tolualdehyde <=> Toluate. p-Tolualdehyde + NADP+ + H2O <=> Toluate + NADPH + H+ (R05289, EC 1.2.1.28). Catalysed by benzaldehyde dehydrogenase (NAD): B6R96_05160.
2-Methylbenzaldehyde <=> o-Toluate. 2-Methylbenzaldehyde + NADP+ + H2O <=> o-Toluate + NADPH + H+ (R05663, EC 1.2.1.28). Catalysed by benzaldehyde dehydrogenase (NAD): B6R96_05160.
3-Methylbenzaldehyde <=> m-Methylbenzoate. 3-Methylbenzaldehyde + NADP+ + H2O <=> m-Methylbenzoate + NADPH + H+ (R05664, EC 1.2.1.28). Catalysed by benzaldehyde dehydrogenase (NAD): B6R96_05160.
Phenylacetyl-CoA <=> 2-(1,2-Epoxy-1,2-dihydrophenyl)acetyl-CoA. Phenylacetyl-CoA + Oxygen + NADPH + H+ <=> 2-(1,2-Epoxy-1,2-dihydrophenyl)acetyl-CoA + H2O + NADP+ (R09838, EC 1.14.13.149). Catalysed by ring-1,2-phenylacetyl-CoA epoxidase subunit PaaD: B6R96_17795.
Nicotinate D-ribonucleotide <=> Deamino-NAD+. ATP + Nicotinate D-ribonucleotide <=> Diphosphate + Deamino-NAD+ (R03005, EC 2.7.7.1). Catalysed by HTH-type transcriptional regulator, transcriptional repressor of NAD biosynthesis genes: B6R96_27280.
4-Methyl-2-oxopentanoate + Thiamin diphosphate <=> 3-Methyl-1-hydroxybutyl-ThPP + CO2 (R07601, EC 1.2.4.4). Catalysed by 2-oxoisovalerate dehydrogenase E1 component subunit alpha: B6R96_17650.
3-Methyl-1-hydroxybutyl-ThPP + Enzyme N6-(lipoyl)lysine <=> [Dihydrolipoyllysine-residue (2-methylpropanoyl)transferase] S-(3-methylbutanoyl)dihydrolipoyllysine + Thiamin diphosphate (R07602, EC 1.2.4.4). Catalysed by 2-oxoisovalerate dehydrogenase E1 component subunit alpha: B6R96_17650.
[Dihydrolipoyllysine-residue (2-methylpropanoyl)transferase] S-(3-methylbutanoyl)dihydrolipoyllysine <=> 3-Methylbutanoyl-CoA + Enzyme N6-(dihydrolipoyl)lysine. 3-Methylbutanoyl-CoA + Enzyme N6-(dihydrolipoyl)lysine <=> CoA + [Dihydrolipoyllysine-residue (2-methylpropanoyl)transferase] S-(3-methylbutanoyl)dihydrolipoyllysine (R04097, EC 2.3.1.168). Catalysed by 2-oxoisovalerate dehydrogenase E2 component (dihydrolipoyl transacylase): B6R96_17640.
3-Methylcrotonyl-CoA <=> 3-Methylglutaconyl-CoA. ATP + 3-Methylcrotonyl-CoA + HCO3- <=> ADP + Orthophosphate + 3-Methylglutaconyl-CoA (R04138, EC 6.4.1.4). Catalysed by 3-methylcrotonyl-CoA carboxylase beta subunit: B6R96_22790.
Isopenicillin N <=> Penicillin N (R04147, EC 5.1.1.17). Catalysed by isopenicillin-N epimerase: B6R96_06270.
Oxaloacetate <=> L-Aspartate. L-Aspartate + 2-Oxoglutarate <=> Oxaloacetate + L-Glutamate (R00355, EC 2.6.1.1). Catalysed by aspartate aminotransferase: B6R96_15080.
N-Acetyl-L-glutamate <=> N-Acetyl-L-glutamate 5-phosphate. ATP + N-Acetyl-L-glutamate <=> ADP + N-Acetyl-L-glutamate 5-phosphate (R02649, EC 2.7.2.8). Catalysed by acetylglutamate kinase: B6R96_28345.
N-Acetyl-L-glutamate 5-semialdehyde <=> N-Acetylornithine. N-Acetylornithine + 2-Oxoglutarate <=> N-Acetyl-L-glutamate 5-semialdehyde + L-Glutamate (R02283, EC 2.6.1.11). Catalysed by acetylornithine/N-succinyldiaminopimelate aminotransferase: B6R96_28350.
Anthraniloyl-CoA <=> 2-Methylquinolin-4-ol. Anthraniloyl-CoA + 2 Malonyl-CoA <=> 2-Methylquinolin-4-ol + 3 CO2 + 3 CoA (R12049, EC 2.3.1.-). Catalysed by acyl carrier protein: B6R96_20720, B6R96_33290.
5-O-(1-Carboxyvinyl)-3-phosphoshikimate <=> Chorismate. 5-O-(1-Carboxyvinyl)-3-phosphoshikimate <=> Chorismate + Orthophosphate (R01714, EC 4.2.3.5). Catalysed by chorismate synthase: B6R96_28770.
L-4-Hydroxyphenylglycine + L-Arginine + L-Serine <=> Nocardicin G. 5 ATP + 3 L-4-Hydroxyphenylglycine + L-Arginine + L-Serine + H2O <=> 5 AMP + 5 Diphosphate + Nocardicin G + L-4-Hydroxyphenylglycyl-L-arginine (R10880). Catalysed by MbtH protein: B6R96_31235.
Nocardicin C <=> Nocardicin A. Nocardicin C + 4 Reduced ferredoxin + 4 H+ + 2 Oxygen <=> Nocardicin A + 4 Oxidized ferredoxin + 3 H2O (R10882, EC 1.14.15.43). Catalysed by nocardicin C N-oxygenase: B6R96_18045.
Cadaverine <=> 5-Aminopentanal. Cadaverine + 2-Oxoglutarate <=> 5-Aminopentanal + L-Glutamate (R12214, EC 2.6.1.82). Catalysed by putrescine aminotransferase: B6R96_33285.
Adenosine <=> Inosine. Adenosine + H2O <=> Inosine + Ammonia (R01560, EC 3.5.4.4). Catalysed by adenosine deaminase: B6R96_01170.
Hypoxanthine <=> Xanthine. Hypoxanthine + NAD+ + H2O <=> Xanthine + NADH + H+ (R01768, EC 1.17.1.4). Catalysed by xanthine dehydrogenase YagS FAD-binding subunit: B6R96_33975.
Xanthine <=> Urate. Xanthine + NAD+ + H2O <=> Urate + NADH + H+ (R02103, EC 1.17.1.4). Catalysed by xanthine dehydrogenase YagS FAD-binding subunit: B6R96_33975.
2-trans,6-trans-Farnesal <=> Farnesoic acid. 2-trans,6-trans-Farnesal + NAD+ + H2O <=> Farnesoic acid + NADH + H+ (R08146, EC 1.2.1.3). Catalysed by aldehyde dehydrogenase (NAD+): B6R96_14005, B6R96_16500, B6R96_31220.
5,6-Dihydrouracil <=> 3-Ureidopropionate. 5,6-Dihydrouracil + H2O <=> 3-Ureidopropionate (R02269, EC 3.5.2.2). Catalysed by dihydropyrimidinase: B6R96_07270.
(R)-5,6-Dihydrothymine <=> (R)-3-Ureidoisobutyrate. (R)-5,6-Dihydrothymine + H2O <=> (R)-3-Ureidoisobutyrate (R03055, EC 3.5.2.2). Catalysed by dihydropyrimidinase: B6R96_07270.
L-Glutamine <=> Carbamoyl phosphate. 2 ATP + L-Glutamine + HCO3- + H2O <=> 2 ADP + Orthophosphate + L-Glutamate + Carbamoyl phosphate (R00575, EC 6.3.5.5). Catalysed by carbamoyl-phosphate synthase large subunit: carB (B6R96_28840).
5-Amino-6-(1-D-ribitylamino)uracil <=> 5-Amino-5-(4-hydroxybenzyl)-6-(D-ribitylimino)-5,6-dihydrouracil. 5-Amino-6-(1-D-ribitylamino)uracil + L-Tyrosine + S-Adenosyl-L-methionine <=> 5-Amino-5-(4-hydroxybenzyl)-6-(D-ribitylimino)-5,6-dihydrouracil + Iminoglycine + L-Methionine + 5'-Deoxyadenosine (R12161, EC 2.5.1.147). Catalysed by FO synthase: fbiC (B6R96_20595).
5-Amino-5-(4-hydroxybenzyl)-6-(D-ribitylimino)-5,6-dihydrouracil <=> 7,8-Didemethyl-8-hydroxy-5-deazariboflavin. 5-Amino-5-(4-hydroxybenzyl)-6-(D-ribitylimino)-5,6-dihydrouracil + S-Adenosyl-L-methionine <=> 7,8-Didemethyl-8-hydroxy-5-deazariboflavin + Ammonia + L-Methionine + 5'-Deoxyadenosine (R12162, EC 4.3.1.32). Catalysed by FO synthase: fbiC.
Coenzyme F420-0 <=> Coenzyme F420-1. Coenzyme F420-0 + GTP + L-Glutamate <=> Coenzyme F420-1 + GDP + Orthophosphate (R09399, EC 6.3.2.31). Catalysed by dehydro coenzyme F420 reductase / coenzyme F420-0:L-glutamate ligase / coenzyme F420-1:gamma-L-glutamate ligase: B6R96_21695.
Coenzyme F420-1 <=> Coenzyme F420. Coenzyme F420-1 + GTP + L-Glutamate <=> Coenzyme F420 + GDP + Orthophosphate (R09400, EC 6.3.2.34). Catalysed by dehydro coenzyme F420 reductase / coenzyme F420-0:L-glutamate ligase / coenzyme F420-1:gamma-L-glutamate ligase: B6R96_21695.
dTDP <=> dTTP. ATP + dTDP <=> ADP + dTTP (R02093, EC 2.7.4.6). Catalysed by nucleoside-diphosphate kinase: B6R96_23380.
Chorismate <=> 3-[(1-Carboxyvinyl)oxy]benzoate. Chorismate <=> 3-[(1-Carboxyvinyl)oxy]benzoate + H2O (R10666, EC 4.2.1.151). Catalysed by chorismate dehydratase: B6R96_15540.
Very-long-chain acyl-CoA <=> Very-long-chain alpha-carboxyacyl-CoA. ATP + Very-long-chain acyl-CoA + HCO3- <=> ADP + Orthophosphate + Very-long-chain alpha-carboxyacyl-CoA (R13256, EC 6.4.1.-). Catalysed by acyl-CoA carboxylase epsilon subunit: B6R96_13800.
Chorismate <=> Anthranilate. Chorismate + Ammonia <=> Anthranilate + Pyruvate + H2O (R00985, EC 4.1.3.27). Catalysed by anthranilate synthase component I: B6R96_25890.
Chorismate <=> Anthranilate. Chorismate + L-Glutamine <=> Anthranilate + Pyruvate + L-Glutamate (R00986, EC 4.1.3.27). Catalysed by anthranilate synthase component I: B6R96_25890.
L-Tyrosine <=> 3-(4-Hydroxyphenyl)pyruvate. L-Tyrosine + 2-Oxoglutarate <=> 3-(4-Hydroxyphenyl)pyruvate + L-Glutamate (R00734, EC 2.6.1.1). Catalysed by aspartate aminotransferase: B6R96_15080.
Propanoyl-CoA <=> Propenoyl-CoA. Electron-transferring flavoprotein + Propanoyl-CoA <=> Reduced electron-transferring flavoprotein + Propenoyl-CoA (R04432, EC 1.3.8.1). Catalysed by butyryl-CoA dehydrogenase: B6R96_07760.
3-Oxopropanoate <=> Acetyl-CoA. 3-Oxopropanoate + CoA + NAD+ <=> Acetyl-CoA + CO2 + NADH + H+ (R00705, EC 1.2.1.18, 1.2.1.27). Catalysed by malonate-semialdehyde dehydrogenase (acetylating) / methylmalonate-semialdehyde dehydrogenase: B6R96_03690.
3-Oxopropanoate <=> Acetyl-CoA. 3-Oxopropanoate + CoA + NADP+ <=> Acetyl-CoA + CO2 + NADPH + H+ (R00706, EC 1.2.1.18). Catalysed by malonate-semialdehyde dehydrogenase (acetylating) / methylmalonate-semialdehyde dehydrogenase: B6R96_03690.
O-Phospho-L-homoserine <=> L-Threonine. O-Phospho-L-homoserine + H2O <=> L-Threonine + Orthophosphate (R01466, EC 4.2.3.1). Catalysed by threonine synthase: B6R96_11790.
5-Carboxymethyl-2-hydroxymuconate <=> 5-Carboxy-2-oxohept-3-enedioate (R04379, EC 5.3.3.10). Catalysed by 5-carboxymethyl-2-hydroxymuconate isomerase: B6R96_17360.
Precursor Z <=> Molybdopterin. Precursor Z + 2 Thiocarboxy-[sulfur-carrier protein] <=> Molybdopterin + 2 Sulfur-carrier protein (R09395, EC 2.8.1.12). Catalysed by molybdopterin synthase catalytic subunit: B6R96_12570.
3-Aminopropanal <=> beta-Alanine. 3-Aminopropanal + NAD+ + H2O <=> beta-Alanine + NADH + H+ (R00904, EC 1.2.1.3). Catalysed by aldehyde dehydrogenase (NAD+): B6R96_14005, B6R96_16500, B6R96_31220.
ADP <=> ATP. ATP + NDP <=> ADP + Nucleoside triphosphate (R00331, EC 2.7.4.6). Catalysed by nucleoside-diphosphate kinase: B6R96_23380.
GDP <=> GTP. ATP + GDP <=> ADP + GTP (R00330, EC 2.7.4.6). Catalysed by nucleoside-diphosphate kinase: B6R96_23380.
N4-Acetylaminobutanal <=> 4-Acetamidobutanoate. N4-Acetylaminobutanal + NAD+ + H2O <=> 4-Acetamidobutanoate + NADH + H+ (R05050, EC 1.2.1.3). Catalysed by aldehyde dehydrogenase (NAD+): B6R96_14005, B6R96_16500, B6R96_31220.
2,5-Dioxopentanoate <=> 2-Oxoglutarate. 2,5-Dioxopentanoate + NADP+ + H2O <=> 2-Oxoglutarate + NADPH + H+ (R00264, EC 1.2.1.3). Catalysed by aldehyde dehydrogenase (NAD+): B6R96_14005, B6R96_16500, B6R96_31220.
